One subsystem of SRR9275386.asm1 (Gibbons-Lab/2021_microbiome_course_data), a genome-scale metabolic model of an organism or community that the file does not name: 5 reactions and 1 gene.
The model file names no subsystems; reactions are grouped by the subsystem or pathway that their identifiers have in BiGG, VMH, KEGG or MetaCyc, so a group may be only a fragment of its pathway.

1. 4 hydroxybenzoate NADPHoxygen oxidoreductase  3 hydroxylating, EC 1.14.13.2, 1.14.13.33
   4-Hydroxybenzoate + H+ + NADPH + O2 -> 3,4-Dihydroxybenzoate + H2O + NADP+  (cytosol)
   Rhea 19477, 19478; KEGG R01298; MetaNetX MNXR95009

2. Protocatechuate 3 4 dioxygenase, EC 1.13.11.3
   3,4-Dihydroxybenzoate + O2 -> Cis,cis-Butadiene-1,2,4-tricarboxylate + 2 H+  (cytosol)
   Rhea 10084, 10085; KEGG R01631; MetaNetX MNXR102399

3. 3 carboxy cis cis muconate cycloisomerase, EC 5.5.1.2
   Cis,cis-Butadiene-1,2,4-tricarboxylate + H+ -> 4-Carboxymuconolactone  (cytosol)
   Rhea 23656, 23657; KEGG R03307; MetaNetX MNXR101765

4. 3-oxoadipate enol-lactone hydrolase, EC 3.1.1.24
   5-Oxo-4,5-dihydrofuran-2-acetate + H2O -> 3-Oxoadipate + H+  (cytosol)
   Genes: k141_69_1
   Rhea 10184, 10185; KEGG R02991; MetaNetX MNXR102247

5. 3-oxoadipate CoA-transferase, EC 2.8.3.6
   3-Oxoadipate + Succinyl-CoA -> 3-Oxoadipyl-CoA + Succinate  (cytosol)
   Rhea 12048, 12049; KEGG R02990; MetaNetX MNXR94940

Subsystem: Aromatic Compounds Degradation, B Ketoadipate pathway